Cardiolipin Biosynthesis CL(a-13:0/i-24:0/i-24:0/i-13:0)[rac] (SMP0586518)

Organism: Bos taurus
Category: Metabolite Pathway / Metabolic
Propagated by homology from SMP0494733

Summary
Cardiolipin (CL) is an important component of the inner mitochondrial membrane where it constitutes about 20% of the total lipid composition. It is essential for the optimal function of numerous enzymes that are involved in mitochondrial energy metabolism (Wikipedia). Cardiolipin biosynthesis occurs mainly in the mitochondria, but there also exists an alternative synthesis route for CDP-diacylglycerol that takes place in the endoplasmic reticulum. This second route may supplement this pathway. All membrane-localized enzymes are coloured dark green in the image. First, dihydroxyacetone phosphate (or glycerone phosphate) from glycolysis is used by the cytosolic enzyme glycerol-3-phosphate dehydrogenase [NAD(+)] to synthesize sn-glycerol 3-phosphate. Second, the mitochondrial outer membrane enzyme glycerol-3-phosphate acyltransferase esterifies an acyl-group to the sn-1 position of sn-glycerol 3-phosphate to form 1-acyl-sn-glycerol 3-phosphate (lysophosphatidic acid or LPA). Third, the enzyme 1-acyl-sn-glycerol-3-phosphate acyltransferase converts LPA into phosphatidic acid (PA or 1,2-diacyl-sn-glycerol 3-phosphate) by esterifying an acyl-group to the sn-2 position of the glycerol backbone. PA is then transferred to the inner mitochondrial membrane to continue cardiolipin synthesis. Fourth, magnesium-dependent phosphatidate cytidylyltransferase catalyzes the conversion of PA into CDP-diacylglycerol. Fifth, CDP-diacylglycerol--glycerol-3-phosphate 3-phosphatidyltransferase synthesizes phosphatidylglycerophosphate (PGP). Sixth, phosphatidylglycerophosphatase and protein-tyrosine phosphatase dephosphorylates PGP to form phosphatidylglycerol (PG). Last, cardiolipin synthase catalyzes the synthesis of cardiolipin by transferring a phosphatidyl group from a second CDP-diacylglycerol to PG. It requires a divalent metal cation cofactor.

Reactions among these elements
1. Dihydroxyacetone phosphate + NADH => Glycerol 3-phosphate + NAD; enzyme: Glycerol-3-phosphate dehydrogenase [NAD(+)], cytoplasmic (GPD1)
2. Anteisotridecanoyl-CoA + Glycerol 3-phosphate => Coenzyme A + LysoPA(a-13:0/0:0); enzyme: Glycerol-3-phosphate acyltransferase
3. LysoPA(a-13:0/0:0) + Isotetracosanoyl-CoA => PA(a-13:0/i-24:0) + Coenzyme A; enzyme: 1-Acyl-sn-glycerol-3-phosphate acyltransferase epsilon
4. Cytidine triphosphate + PA(a-13:0/i-24:0) => Pyrophosphate + CDP-DG(a-13:0/i-24:0); enzyme: Phosphatidate cytidylyltransferase 2
5. CDP-DG(a-13:0/i-24:0) + Glycerol 3-phosphate => PGP(a-13:0/i-24:0) + Cytidine monophosphate; enzyme: CDP-diacylglycerol--glycerol-3-phosphate 3-phosphatidyltransferase, mitochondrial

Proteins
Glycerol-3-phosphate dehydrogenase [NAD(+)], cytoplasmic (GPD1, Q5EA88); Glycerol-3-phosphate dehydrogenase [NAD(+)], cytoplasmic (GPD1, Q2HJE6); Phosphatidate cytidylyltransferase 2 (CDS2, A0JNC1); CDP-diacylglycerol--glycerol-3-phosphate 3-phosphatidyltransferase, mitochondrial (PGS1, Q2KJ28); Glycerol-3-phosphate acyltransferase; 1-Acyl-sn-glycerol-3-phosphate acyltransferase epsilon; Phosphatidylglycerophosphatase and protein-tyrosine phosphatase 1; Cardiolipin synthase

Genes in the diagram
GPAM, AGPAT4, PTPMT1, CRLS1

Metabolites
Anteisotridecanoyl-CoA; CDP-DG(a-13:0/i-24:0); CDP-DG(i-24:0/i-13:0); Coenzyme A; Cytidine monophosphate; Cytidine triphosphate; Dihydroxyacetone phosphate; Glycerol 3-phosphate; Hydrogen Ion; Isotetracosanoyl-CoA; LysoPA(a-13:0/0:0); NAD; NADH; PA(a-13:0/i-24:0); PG(16:0/16:0); PGP(a-13:0/i-24:0); Phosphate; Pyrophosphate; Water

References
PMID 16305752, PMID 16276094, PMID 19393038